Cardiolipin Biosynthesis CL(i-12:0/a-25:0/i-17:0/18:2(9Z,11Z))[rac] (SMP0426334)

Organism: Mus musculus
Category: Metabolite Pathway / Metabolic

Reactions among these elements
1. Dihydroxyacetone phosphate + NADH => Glycerol 3-phosphate + NAD; enzyme: Glycerol-3-phosphate dehydrogenase [NAD(+)], cytoplasmic (Gpd1)
2. Isododecanoyl-CoA + Glycerol 3-phosphate => Coenzyme A + LysoPA(i-12:0/0:0); enzyme: Glycerol-3-phosphate acyltransferase
3. LysoPA(i-12:0/0:0) + Anteisopentacosanoyl-CoA => PA(i-12:0/a-25:0) + Coenzyme A; enzyme: 1-Acyl-sn-glycerol-3-phosphate acyltransferase epsilon
4. Cytidine triphosphate + PA(i-12:0/a-25:0) => Pyrophosphate + CDP-DG(i-12:0/a-25:0); enzyme: Phosphatidate cytidylyltransferase 2
5. CDP-DG(i-12:0/a-25:0) + Glycerol 3-phosphate => PGP(i-12:0/a-25:0) + Cytidine monophosphate; enzyme: CDP-diacylglycerol--glycerol-3-phosphate 3-phosphatidyltransferase, mitochondrial

Proteins
Glycerol-3-phosphate dehydrogenase [NAD(+)], cytoplasmic (Gpd1, P13707); Glycerol-3-phosphate dehydrogenase [NAD(+)], cytoplasmic (Gpd1, Q5DTS5); 1-Acyl-sn-glycerol-3-phosphate acyltransferase epsilon (Agpat5, Q9D1E8); 1-acyl-sn-glycerol-3-phosphate acyltransferase epsilon (Agpat5, Q8CGN6); Phosphatidate cytidylyltransferase 2 (Cds2, Q99L43); Phosphatidate cytidylyltransferase 2 (Cds2, Q6NSU1); CDP-diacylglycerol--glycerol-3-phosphate 3-phosphatidyltransferase, mitochondrial (Pgs1, Q8BHF7); CDP-diacylglycerol--glycerol-3-phosphate 3-phosphatidyltransferase, mitochondrial (Pgs1, Q8R4R7); Phosphatidylglycerophosphatase and protein-tyrosine phosphatase 1 (Ptpmt1, Q66GT5); Phosphatidylglycerophosphatase and protein-tyrosine phosphatase 1 (Ptpmt1, Q9D622); Glycerol-3-phosphate acyltransferase; Cardiolipin synthase

Genes in the diagram
Gpam, Crls1

Metabolites
Anteisopentacosanoyl-CoA; CDP-DG(i-12:0/a-25:0); CDP-DG(i-17:0/18:2(9Z,11Z)); Coenzyme A; Cytidine monophosphate; Cytidine triphosphate; Dihydroxyacetone phosphate; Glycerol 3-phosphate; Hydrogen Ion; Isododecanoyl-CoA; LysoPA(i-12:0/0:0); NAD; NADH; PA(i-12:0/a-25:0); PG(16:0/16:0); PGP(i-12:0/a-25:0); Phosphate; Pyrophosphate; Water

Summary
Cardiolipin (CL) is an important component of the inner mitochondrial membrane where it constitutes about 20% of the total lipid composition. It is essential for the optimal function of numerous enzymes that are involved in mitochondrial energy metabolism (Wikipedia). Cardiolipin biosynthesis occurs mainly in the mitochondria, but there also exists an alternative synthesis route for CDP-diacylglycerol that takes place in the endoplasmic reticulum. This second route may supplement this pathway. All membrane-localized enzymes are coloured dark green in the image. First, dihydroxyacetone phosphate (or glycerone phosphate) from glycolysis is used by the cytosolic enzyme glycerol-3-phosphate dehydrogenase [NAD(+)] to synthesize sn-glycerol 3-phosphate. Second, the mitochondrial outer membrane enzyme glycerol-3-phosphate acyltransferase esterifies an acyl-group to the sn-1 position of sn-glycerol 3-phosphate to form 1-acyl-sn-glycerol 3-phosphate (lysophosphatidic acid or LPA). Third, the enzyme 1-acyl-sn-glycerol-3-phosphate acyltransferase converts LPA into phosphatidic acid (PA or 1,2-diacyl-sn-glycerol 3-phosphate) by esterifying an acyl-group to the sn-2 position of the glycerol backbone. PA is then transferred to the inner mitochondrial membrane to continue cardiolipin synthesis. Fourth, magnesium-dependent phosphatidate cytidylyltransferase catalyzes the conversion of PA into CDP-diacylglycerol. Fifth, CDP-diacylglycerol--glycerol-3-phosphate 3-phosphatidyltransferase synthesizes phosphatidylglycerophosphate (PGP). Sixth, phosphatidylglycerophosphatase and protein-tyrosine phosphatase dephosphorylates PGP to form phosphatidylglycerol (PG). Last, cardiolipin synthase catalyzes the synthesis of cardiolipin by transferring a phosphatidyl group from a second CDP-diacylglycerol to PG. It requires a divalent metal cation cofactor.

References
PMID 3027100, PMID 3755721, PMID 3015943, PMID 1721057, PMID 16682971, PMID 16141072